One subsystem of KBase model GCF_001267155.1, a genome-scale metabolic model of Spiroplasma litorale: 7 reactions and 3 genes.
The model file names no subsystems; reactions are grouped by the subsystem or pathway that their identifiers have in BiGG, VMH, KEGG or MetaCyc, so a group may be only a fragment of its pathway.

1. Methylthioadenosine methylthioribohydrolase, EC 3.2.2.16, 3.2.2.9
   H2O + 5-Methylthioadenosine <-> Adenine + 5-Methylthio-D-ribose  (cytosol)
   Genes: SLITO_RS01965

2. S-Adenosyl-L-homocysteine homocysteinylribohydrolase, EC 3.2.2.9
   H2O + S-Adenosyl-homocysteine <-> Adenine + S-Ribosylhomocysteine  (cytosol)
   Genes: SLITO_RS01965

3. S-adenosyl-L-methionine methylthioadenosine-lyase (1-aminocyclopropane-1-carboxylate-forming), EC 4.4.1.14
   H+ + 5-Methylthioadenosine + 1-Aminocyclopropane-1-carboxylate -> S-Adenosyl-L-methionine  (cytosol)

4. L-Cysteine hydrogen-sulfide-lyase (deaminating; pyruvate-forming), EC 4.1.99.1, 4.4.1.1, 4.4.1.28
   NH3 + Pyruvate + H+ + H2S -> H2O + L-Cysteine  (cytosol)

5. 5-Methyltetrahydrofolate:L-homocysteine S-methyltransferase, EC 2.1.1.13
   Homocysteine + 5-Methyltetrahydrofolate -> L-Methionine + Tetrahydrofolate  (cytosol)

6. ATP:L-methionine S-adenosyltransferase, EC 2.5.1.6
   H2O + ATP + L-Methionine -> Phosphate + PPi + S-Adenosyl-L-methionine + H+  (cytosol)
   Genes: SLITO_RS01195

7. L-methionine:oxidized-thioredoxin S-oxidoreductase, EC 1.8.4.13, 1.8.4.14
   H2O + L-Methionine + trdox <-> L-Methionine S-oxide + trdrd  (cytosol)
   Genes: SLITO_RS01075

Subsystem: Cysteine and methionine metabolism